Cardiolipin Biosynthesis CL(20:3(11Z,14Z,17Z)/18:0/18:2(9Z,12Z)/20:4(5Z,8Z,11Z,14Z)) (SMP0238423)

Organism: Homo sapiens
Category: Metabolite Pathway / Metabolic

Summary
Cardiolipin (CL) is an important component of the inner mitochondrial membrane where it constitutes about 20% of the total lipid composition. It is essential for the optimal function of numerous enzymes that are involved in mitochondrial energy metabolism (Wikipedia). Cardiolipin biosynthesis occurs mainly in the mitochondria, but there also exists an alternative synthesis route for CDP-diacylglycerol that takes place in the endoplasmic reticulum. This second route may supplement this pathway. All membrane-localized enzymes are coloured dark green in the image. First, dihydroxyacetone phosphate (or glycerone phosphate) from glycolysis is used by the cytosolic enzyme glycerol-3-phosphate dehydrogenase [NAD(+)] to synthesize sn-glycerol 3-phosphate. Second, the mitochondrial outer membrane enzyme glycerol-3-phosphate acyltransferase esterifies an acyl-group to the sn-1 position of sn-glycerol 3-phosphate to form 1-acyl-sn-glycerol 3-phosphate (lysophosphatidic acid or LPA). Third, the enzyme 1-acyl-sn-glycerol-3-phosphate acyltransferase converts LPA into phosphatidic acid (PA or 1,2-diacyl-sn-glycerol 3-phosphate) by esterifying an acyl-group to the sn-2 position of the glycerol backbone. PA is then transferred to the inner mitochondrial membrane to continue cardiolipin synthesis. Fourth, magnesium-dependent phosphatidate cytidylyltransferase catalyzes the conversion of PA into CDP-diacylglycerol. Fifth, CDP-diacylglycerol--glycerol-3-phosphate 3-phosphatidyltransferase synthesizes phosphatidylglycerophosphate (PGP). Sixth, phosphatidylglycerophosphatase and protein-tyrosine phosphatase dephosphorylates PGP to form phosphatidylglycerol (PG). Last, cardiolipin synthase catalyzes the synthesis of cardiolipin by transferring a phosphatidyl group from a second CDP-diacylglycerol to PG. It requires a divalent metal cation cofactor.

Reactions among these elements
1. Dihydroxyacetone phosphate + NADH => Glycerol 3-phosphate + NAD; catalyst: Glycerol-3-phosphate dehydrogenase [NAD(+)], cytoplasmic (GPD1)

Proteins
Glycerol-3-phosphate dehydrogenase [NAD(+)], cytoplasmic (GPD1, P21695); 1-Acyl-sn-glycerol-3-phosphate acyltransferase epsilon (AGPAT5, Q9NUQ2); Phosphatidate cytidylyltransferase 2 (CDS2, O95674); CDP-diacylglycerol--glycerol-3-phosphate 3-phosphatidyltransferase, mitochondrial (PGS1, Q32NB8); Phosphatidylglycerophosphatase and protein-tyrosine phosphatase 1 (PTPMT1, Q8WUK0); Cardiolipin synthase (CRLS1, Q9UJA2); Glycerol-3-phosphate acyltransferase

Genes in the diagram
GPAM

Metabolites
CDP-DG(18:2(9Z,12Z)/20:4(5Z,8Z,11Z,14Z)); Coenzyme A; Cytidine monophosphate; Cytidine triphosphate; Dihydroxyacetone phosphate; Eicosatrienoyl-CoA; Glycerol 3-phosphate; Hydrogen Ion; NAD; NADH; PG(16:0/16:0); Phosphate; Pyrophosphate; Stearoyl-CoA; Water

References
PMID 16678169, PMID 21173190, PMID 22409430, PMID 16460752, PMID 24549054, PMID 7772607, PMID 14702039, PMID 17974005